# Carbon fixation pathways in prokaryotes - Vibrio cholerae O27 10432-62
KEGG pathway vcz00720
Organism: Vibrio cholerae O27 10432-62 (Prokaryotes > Bacteria > other Gammaproteobacteria > Vibrio)
Genes are placed on KEGG's reference pathway by orthology. The organism may not use every step.
Class: Metabolism > Energy metabolism

Carbon fixation is an important pathway for autotrophs living in various environments. Plants and cyanobacteria fix CO2 as organic compounds using solar energy mainly by the reductive pentose phosphate cycle (also called Calvin cycle, Calvin-Benson cycle, or Calvin-Benson-Bassham cycle). There are, at least, five additional carbon fixation pathways known to exist in autotrophic bacteria and archaea, which differ in reducing compounds, energy source, and oxygen sensitivity of enzymes. (i) The reductive citric acid cycle (Arnon-Buchanan cycle) is found in microaerophiles and anaerobes, such as green sulfur bacteria. In one complete turn of this cycle, four molecules of CO2 are fixed by the enzymes that are sensitive to oxygen, resulting in the production of one molecule of oxaloacetate, which is itself an intermediate of the cycle. (ii) The reductive acetyl-CoA pathway (Wood-Ljungdahl pathway) is found in strictly anaerobic bacteria and archaea (Proteobacteria, Planctomycetes, Spirochaetes, and Euryarchaeota), some of which are methane-forming. A bifunctional enzyme, carbon monoxide dehydrogenase/acetyl-CoA synthase, catalyzes the reactions from CO2 to CO and from CO2 to a methyl group, and then to generate acetyl-CoA. (iii) The 3-hydroxypropionate bicycle is found in some green non-sulphur bacteria of the family Chloroflexaceae. In one complete turn of this bicycle, three molecules of bicarbonate are converted into one molecule of pyruvate. In addition, this bicycle provides the secondary benefit of useful intermediates for biosynthesis: acetyl-CoA, glyoxylate, and succinyl-CoA. (iv) The hydroxypropionate-hydroxybutyrate cycle is found in aerobic Crenarchaeota, Acidianus, Metallosphaera, and Sulfolobales. Some of the intermediates and the carboxylation reactions are the same as in the 3-hydroxypropionate bicycle. One complete turn of this cycle generates two molecules of acetyl-CoA, one of which is reutilized in the the cycle and the other is removed for cell material biosynthesis. (v) The dicarboxylate-hydroxybutyrate cycle was named after its intermediates: succinate (a kind of dicarboxylate) and hydroxybutyrate. This cycle has been found only in Ignicoccus hospitals, a strictly anaerobic hyperthermophilic archaea. Recent genome study suggests that this cycle may exist in Desulfurococcales (to which Ignicoccus belongs) and Thermoproteales (a taxon close to the origin of archaea). The first half of the cycle, from acetyl-CoA to succinate-CoA, corresponds to the reductive citric acid cycle and the latter half of the cycle, from succinate-CoA to two molecules of acetyl-CoA, corresponds to the hydroxypropionate-hydroxybutyrate cycle.

Phosphate acetyltransferase-acetate kinase pathway, acetyl-CoA => acetate (module M00579, complete in this genome)
1. Acetyl-CoA <=> Acetyl phosphate. Acetyl-CoA + Orthophosphate <=> CoA + Acetyl phosphate (R00230, EC 2.3.1.8). Catalysed by phosphate acetyltransferase: pta (VAB027_1778).
2. Acetyl phosphate <=> Acetate. ATP + Acetate <=> ADP + Acetyl phosphate (R00315, EC 2.7.2.1). Catalysed by acetate kinase: ackA (VAB027_1779), ackA (VAB027_812).

Reductive citrate cycle (Arnon-Buchanan cycle) (module M00173, partly present)
1. Acetyl-CoA => Pyruvate. 2 Reduced ferredoxin + Acetyl-CoA + CO2 + 2 H+ <=> 2 Oxidized ferredoxin + Pyruvate + CoA (R01196, EC 1.2.7.1). Catalysed by pyruvate-ferredoxin/flavodoxin oxidoreductase: nifJ (VAB027_630). Alternatively: Pyruvate + CoA + Oxidized flavodoxin <=> Acetyl-CoA + CO2 + Reduced flavodoxin (R10866, EC 1.2.8.1). Catalysed by pyruvate-ferredoxin/flavodoxin oxidoreductase: nifJ.
2. Pyruvate => Phosphoenolpyruvate. ATP + Pyruvate + H2O <=> AMP + Phosphoenolpyruvate + Orthophosphate (R00199, EC 2.7.9.2). Catalysed by pyruvate, water dikinase: ppsA (VAB027_1141).
3. Phosphoenolpyruvate => Oxaloacetate. Orthophosphate + Oxaloacetate <=> H2O + Phosphoenolpyruvate + CO2 (R00345, EC 4.1.1.31). Catalysed by phosphoenolpyruvate carboxylase: VAB027_245.
4. Oxaloacetate => (S)-Malate. (S)-Malate + NAD+ <=> Oxaloacetate + NADH + H+ (R00342, EC 1.1.1.37). Catalysed by malate dehydrogenase: mdh (VAB027_3399).
5. (S)-Malate <=> Fumarate. (S)-Malate <=> Fumarate + H2O (R01082, EC 4.2.1.2). Catalysed by fumarate hydratase, class I: VAB027_1980; fumarate hydratase, class II: VAB027_2213.
6. Fumarate <=> Succinate. Quinone + Succinate <=> Hydroquinone + Fumarate (R02164, EC 1.3.5.1). Catalysed by succinate dehydrogenase flavoprotein subunit: sdhA (VAB027_2725); succinate dehydrogenase iron-sulfur subunit: VAB027_2724; succinate dehydrogenase cytochrome b subunit: sdhC (VAB027_2727); succinate dehydrogenase membrane anchor subunit: sdhD (VAB027_2726); succinate dehydrogenase flavoprotein subunit: frdA (VAB027_238); succinate dehydrogenase iron-sulfur subunit: VAB027_237; succinate dehydrogenase subunit C: VAB027_236; succinate dehydrogenase subunit D: VAB027_235.
7. Succinate => Succinyl-CoA. ATP + Succinate + CoA <=> ADP + Orthophosphate + Succinyl-CoA (R00405, EC 6.2.1.5). Catalysed by succinyl-CoA synthetase alpha subunit: sucD (VAB027_2720); succinyl-CoA synthetase beta subunit: sucC (VAB027_2721).
8. Succinyl-CoA => 2-Oxoglutarate. Reaction R01197. No gene is listed for this step.
9. 2-Oxoglutarate => Isocitrate. Isocitrate + NADP+ <=> 2-Oxoglutarate + CO2 + NADPH + H+ (R00267, EC 1.1.1.42). Catalysed by isocitrate dehydrogenase: VAB027_1822.
10. Isocitrate => cis-Aconitate. Isocitrate <=> cis-Aconitate + H2O (R01900, EC 4.2.1.3). Catalysed by aconitate hydratase 2 / 2-methylisocitrate dehydratase: acnB (VAB027_3244).
11. cis-Aconitate => Citrate. Citrate <=> cis-Aconitate + H2O (R01325, EC 4.2.1.3). Catalysed by aconitate hydratase 2 / 2-methylisocitrate dehydratase: acnB.
12. Citrate => (3S)-Citryl-CoA. Reaction R01322. No gene is listed for this step.
13. (3S)-Citryl-CoA => Oxaloacetate + Acetyl-CoA. Reaction R00354. No gene is listed for this step.

Further reactions
Acetyl-CoA => Malonyl-CoA. ATP + Acetyl-CoA + HCO3- <=> ADP + Orthophosphate + Malonyl-CoA (R00742, EC 6.4.1.2). Catalysed by acetyl-CoA carboxylase, biotin carboxylase subunit: accC (VAB027_3551); acetyl-CoA carboxylase carboxyl transferase subunit alpha: accA (VAB027_2885); acetyl-CoA carboxylase carboxyl transferase subunit beta: accD (VAB027_1685); acetyl-CoA carboxylase biotin carboxyl carrier protein: accB (VAB027_3550).
Acetoacetyl-CoA => Acetyl-CoA. 2 Acetyl-CoA <=> CoA + Acetoacetyl-CoA (R00238, EC 2.3.1.9). Catalysed by acetyl-CoA C-acetyltransferase: VAB027_484.
Formate + Tetrahydrofolate => 10-Formyltetrahydrofolate. Tetrahydrofolate + Formate + ATP <=> ADP + Orthophosphate + 10-Formyltetrahydrofolate (R00943, EC 6.3.4.3). Catalysed by formate--tetrahydrofolate ligase: VAB027_552.
10-Formyltetrahydrofolate => 5,10-Methenyltetrahydrofolate. 5,10-Methenyltetrahydrofolate + H2O <=> 10-Formyltetrahydrofolate + H+ (R01655, EC 3.5.4.9). Catalysed by methylenetetrahydrofolate dehydrogenase (NADP+) / methenyltetrahydrofolate cyclohydrolase: folD (VAB027_2585).
5,10-Methenyltetrahydrofolate => 5,10-Methylenetetrahydrofolate. 5,10-Methylenetetrahydrofolate + NADP+ <=> 5,10-Methenyltetrahydrofolate + NADPH (R01220, EC 1.5.1.5). Catalysed by methylenetetrahydrofolate dehydrogenase (NADP+) / methenyltetrahydrofolate cyclohydrolase: folD.
5,10-Methylenetetrahydrofolate => 5-Methyltetrahydrofolate. 5-Methyltetrahydrofolate + NAD+ <=> 5,10-Methylenetetrahydrofolate + NADH + H+ (R07168, EC 1.5.1.54). Catalysed by methylenetetrahydrofolate reductase (NADH): metF (VAB027_211).
Acetate => Acetyl-CoA. ATP + Acetate + CoA <=> AMP + Diphosphate + Acetyl-CoA (R00235, EC 6.2.1.1). Catalysed by acetyl-CoA synthetase: acs (VAB027_3548).

Modules complete in this genome
Phosphate acetyltransferase-acetate kinase pathway, acetyl-CoA => acetate (M00579)
